1163741.3 (emmamglass/PATHGENN): Exchange and demand reactions
Organism: Helicobacter pylori Shi169
47 reactions.

Boundary reactions, extracellular, both ways: Ca2+; K+; 4MOP; Mg; Na+; Cl-; Dethiobiotin; Manganese(IV) oxide; Glycerophosphoglycerol; Tetrathionate; TPP; L-Histidine; Co3+; CoproporphyrinogenIII; 3MOP; gly-L-asn; L-met-L-ala; Phosphate; methymenaquinol 7; H+; Menaquinol 8; Nitrite; L-Alanine; L-Arginine; L-Asparagine; L-Aspartate; L-Cysteine; L-Glutamine; L-Glutamate; Glycine; L-Isoleucine; L-Leucine; L-Lysine; L-Methionine; L-Phenylalanine; L-Proline; L-Serine; L-Threonine; L-Tryptophan; L-Tyrosine; L-Valine; D-Glucose; Co2+; Mn2+; Fe2+; O2.

Boundary reactions, cytosol, leaves the system: Biomass.